Organism: Homo sapiens
Category: Metabolic

## Reactions
1. NADH + Dihydroxyacetone phosphate + Hydrogen Ion => NAD + Glycerol 3-phosphate; catalysed by Glycerol-3-phosphate dehydrogenase [NAD(+)], cytoplasmic (GPD1)
2. Palmitoleyl-CoA + Glycerol 3-phosphate => Coenzyme A + LPA(16:1(9Z)/0:0); catalysed by Glycerol-3-phosphate acyltransferase 1, mitochondrial (GPAM)
3. LPA(16:1(9Z)/0:0) + gamma-Linolenoyl-CoA => Coenzyme A + PA(16:1(9Z)/18:3(6Z,9Z,12Z)); catalysed by 1-acyl-sn-glycerol-3-phosphate acyltransferase alpha (AGPAT1)
4. PA(16:1(9Z)/18:3(6Z,9Z,12Z)) + Water => DG(16:1(9Z)/18:3(6Z,9Z,12Z)/0:0) + Phosphate; catalysed by Phosphatidate phosphatase LPIN1 (LPIN1)
5. Eicosapentaenoyl-CoA + DG(16:1(9Z)/18:3(6Z,9Z,12Z)/0:0) => Coenzyme A + TG(16:1(9Z)/18:3(6Z,9Z,12Z)/20:5(5Z,8Z,11Z,14Z,17Z)); catalysed by Diacylglycerol O-acyltransferase 1 (DGAT1)

## Linked pathways
Glycolysis via Dihydroxyacetone phosphate

## Proteins
Glycerol-3-phosphate acyltransferase 1, mitochondrial (GPAM, Q9HCL2); Glycerol-3-phosphate dehydrogenase [NAD(+)], cytoplasmic (GPD1, P21695); 1-acyl-sn-glycerol-3-phosphate acyltransferase alpha (AGPAT1, Q99943); Diacylglycerol O-acyltransferase 1 (DGAT1, O75907); Phosphatidate phosphatase LPIN1 (LPIN1, Q14693)

## Metabolites
Coenzyme A; DG(16:1(9Z)/18:3(6Z,9Z,12Z)/0:0); Dihydroxyacetone phosphate; Eicosapentaenoyl-CoA; Glycerol 3-phosphate; Hydrogen Ion; LPA(16:1(9Z)/0:0); NAD; NADH; PA(16:1(9Z)/18:3(6Z,9Z,12Z)); Palmitoleyl-CoA; Phosphate; TG(16:1(9Z)/18:3(6Z,9Z,12Z)/20:5(5Z,8Z,11Z,14Z,17Z)); Water; gamma-Linolenoyl-CoA

## Description
A triglyceride (TG, triacylglycerol, TAG, or triacylglyceride) is an ester derived from glycerol and three fatty acids. Triglycerides are the main constituents of body fat in humans and other animals, as well as vegetable fat. They are also present in the blood to enable the bidirectional transference of adipose fat and blood glucose from the liver, and are a major component of human skin oils. (Wikipedia) De novo biosynthesis of triglycerides is also known as the phosphatidic acid pathway, and it is mainly associated with the liver and adipose tissue. All membrane-localized enzymes are coloured dark green in the image. First, dihydroxyacetone phosphate (or glycerone phosphate) from glycolysis is used by the cytosolic enzyme glycerol-3-phosphate dehydrogenase [NAD(+)] to synthesize sn-glycerol 3-phosphate. Second, the mitochondrial outer membrane enzyme glycerol-3-phosphate acyltransferase esterifies an acyl-group to the sn-1 position of sn-glycerol 3-phosphate to form 1-acyl-sn-glycerol 3-phosphate (lysophosphatidic acid or LPA). The next three steps are localized to the endoplasmic reticulum membrane. The enzyme 1-acyl-sn-glycerol-3-phosphate acyltransferase converts LPA into phosphatidic acid (1,2-diacyl-sn-glycerol 3-phosphate) by esterifying an acyl-group to the sn-2 position of the glycerol backbone. Next, magnesium-dependent phosphatidate phosphatase catalyzes the conversion of phosphatidic acid into diacylglycerol. Last, the enzyme diacylglycerol O-acyltransferase synthesizes triacylglycerol from diacylglycerol and a fatty acyl-CoA.

## References
PMID 18238778, PMID 21873652, PMID 16214399, PMID 8944226, PMID 24549054, PMID 7772607, PMID 14702039, PMID 17974005

Pathway: De Novo Triacylglycerol Biosynthesis TG(16:1(9Z)/18:3(6Z,9Z,12Z)/20:5(5Z,8Z,11Z,14Z,17Z)) (SMP0021473, PW022348)